Pentose phosphate pathway - Pseudomonas sp. SXM-1
KEGG pathway pssx00030
Organism: Pseudomonas sp. SXM-1 (Prokaryotes > Bacteria > other Gammaproteobacteria > Pseudomonas)
Genes are placed on KEGG's reference pathway by orthology. The organism may not use every step.
Only part of this genome's gene assignments is listed here.
Class: Metabolism > Carbohydrate metabolism

[Pentose phosphate pathway, oxidative phase, glucose-6P => ribulose-5P (module M00006, complete in this genome)]
Step 1: beta-D-Glucose 6-phosphate => D-Glucono-1,5-lactone 6-phosphate. beta-D-Glucose 6-phosphate + NADP+ <=> D-Glucono-1,5-lactone 6-phosphate + NADPH + H+ (R02736, EC 1.1.1.363, 1.1.1.49). Catalysed by glucose-6-phosphate 1-dehydrogenase: zwf (DCC84_26545). Alternatively: beta-D-Glucose 6-phosphate + NAD+ <=> D-Glucono-1,5-lactone 6-phosphate + NADH + H+ (R10907, EC 1.1.1.363). Catalysed by glucose-6-phosphate 1-dehydrogenase: zwf.
Step 2: D-Glucono-1,5-lactone 6-phosphate => 6-Phospho-D-gluconate. D-Glucono-1,5-lactone 6-phosphate + H2O <=> 6-Phospho-D-gluconate (R02035, EC 3.1.1.31). Catalysed by 6-phosphogluconolactonase: pgl (DCC84_26540).
Step 3: 6-Phospho-D-gluconate => D-Ribulose 5-phosphate. 6-Phospho-D-gluconate + NADP+ <=> D-Ribulose 5-phosphate + CO2 + NADPH + H+ (R01528, EC 1.1.1.44). Catalysed by 6-phosphogluconate dehydrogenase: gnd (DCC84_19440). Alternatively: 6-Phospho-D-gluconate + NAD+ <=> D-Ribulose 5-phosphate + CO2 + NADH + H+ (R10221, EC 1.1.1.343). Catalysed by 6-phosphogluconate dehydrogenase: gnd.

[Pentose phosphate pathway, non-oxidative phase, fructose-6P => ribose-5P (module M00007, complete in this genome)]
Step 1: D-Fructose 6-phosphate + D-Glyceraldehyde 3-phosphate <=> D-Erythrose 4-phosphate + D-Xylulose 5-phosphate (R01067, EC 2.2.1.1). Catalysed by transketolase: tkt (DCC84_14240), tkt (DCC84_31590).
Step 2: D-Erythrose 4-phosphate + D-Fructose 6-phosphate <=> Sedoheptulose 7-phosphate + D-Glyceraldehyde 3-phosphate. Sedoheptulose 7-phosphate + D-Glyceraldehyde 3-phosphate <=> D-Erythrose 4-phosphate + D-Fructose 6-phosphate (R08575, EC 2.2.1.2). Catalysed by transaldolase: tal (DCC84_08895).
Step 3: Sedoheptulose 7-phosphate + D-Glyceraldehyde 3-phosphate <=> D-Ribose 5-phosphate + D-Xylulose 5-phosphate (R01641, EC 2.2.1.1). Catalysed by transketolase: tkt.
Step 4: D-Xylulose 5-phosphate <=> D-Ribulose 5-phosphate. Reaction R01529.
Step 5: D-Ribulose 5-phosphate <=> D-Ribose 5-phosphate. D-Ribose 5-phosphate <=> D-Ribulose 5-phosphate (R01056, EC 5.3.1.6). Catalysed by ribose 5-phosphate isomerase A: rpiA (DCC84_32185); ribose 5-phosphate isomerase B: rpiB (DCC84_14330).

[Further reactions]
  D-Fructose 1,6-bisphosphate <=> D-Glyceraldehyde 3-phosphate. D-Fructose 1,6-bisphosphate <=> Glycerone phosphate + D-Glyceraldehyde 3-phosphate (R01068, EC 4.1.2.13). Catalysed by fructose-bisphosphate aldolase, class II: fba (DCC84_31565).
  2-Dehydro-3-deoxy-D-gluconate => 2-Dehydro-3-deoxy-6-phospho-D-gluconate. ATP + 2-Dehydro-3-deoxy-D-gluconate <=> ADP + 2-Dehydro-3-deoxy-6-phospho-D-gluconate (R01541, EC 2.7.1.45). Catalysed by 2-dehydro-3-deoxygluconokinase: DCC84_20420.
  D-Gluconic acid <=> 2-Keto-D-gluconic acid. D-Gluconic acid + NADP+ <=> 2-Keto-D-gluconic acid + NADPH + H+ (R01739, EC 1.1.1.215). Catalysed by glyoxylate/hydroxypyruvate/2-ketogluconate reductase: DCC84_28430.
  D-Ribose <=> D-Ribose 5-phosphate. ATP + D-Ribose <=> ADP + D-Ribose 5-phosphate (R01051, EC 2.7.1.15). Catalysed by ribokinase: rbsK (DCC84_11075).
  Deoxyribose <=> 2-Deoxy-D-ribose 5-phosphate. 2-Deoxy-D-ribose 5-phosphate + ADP <=> Deoxyribose + ATP (R02750, EC 2.7.1.15). Catalysed by ribokinase: rbsK.
  D-Ribose 1,5-bisphosphate => 5-Phospho-alpha-D-ribose 1-diphosphate. D-Ribose 1,5-bisphosphate + ATP <=> 5-Phospho-alpha-D-ribose 1-diphosphate + ADP (R06836, EC 2.7.4.23). Catalysed by ribose 1,5-bisphosphokinase: phnN (DCC84_24560).

[Modules complete in this genome]
  Pentose phosphate pathway, oxidative phase, glucose-6P => ribulose-5P (M00006)
  Pentose phosphate pathway, non-oxidative phase, fructose-6P => ribose-5P (M00007)
  Entner-Doudoroff pathway, glucose-6P => glyceraldehyde-3P + pyruvate (M00008)
